ATLASmodel_new (apachecolab/GEM-Generation-Pipeline): Reactions with no subsystem (part 361 of 453)
Organism: an organism or community that the file does not name
133845 reactions.

105055. R93413
   Deoxyribonucleotide + 2-Deoxy-5-keto-D-gluconic acid 6-phosphate <=> Deoxynucleoside diphosphate + 2-Deoxy-5-keto-D-gluconic acid

105056. R93414
   Deoxyribonucleotide + Adenosyl cobinamide phosphate <=> Deoxynucleoside diphosphate + Adenosyl cobinamide

105057. R93416
   Deoxyribonucleotide + 1-Deoxy-D-xylulose 5-phosphate <=> Deoxynucleoside diphosphate + 1-Deoxy-D-xylulose

105058. R93417
   Deoxyribonucleotide + Clindamycin phosphate <=> Deoxynucleoside diphosphate + Clindamycin

105059. R93419
   Deoxyribonucleotide + Kanosamine 6-phosphate <=> Deoxynucleoside diphosphate + Kanosamine

105060. R93421
   Deoxyribonucleotide + D-glycero-beta-D-manno-Heptose 1,7-bisphosphate <=> Deoxynucleoside diphosphate + D-glycero-beta-D-manno-Heptose 7-phosphate

105061. R93422
   Deoxyribonucleotide + D-glycero-beta-D-manno-Heptose 1,7-bisphosphate <=> Deoxynucleoside diphosphate + D-glycero-beta-D-manno-Heptose 1-phosphate

105062. R93423
   Deoxyribonucleotide + 2-(alpha-D-Mannosyl)-3-phosphoglycerate <=> Deoxynucleoside diphosphate + 2(alpha-D-Mannosyl)-D-glycerate

105063. R93424
   Deoxyribonucleotide + 1-Phosphatidyl-1D-myo-inositol 3,5-bisphosphate <=> Deoxynucleoside diphosphate + 1-Phosphatidyl-1D-myo-inositol 3-phosphate

105064. R93428
   Deoxyribonucleotide + Nicotinic acid adenine dinucleotide phosphate <=> Deamino-NAD+ + Deoxynucleoside diphosphate

105065. R94404
   D-Mannitol 1-phosphate + Deoxynucleoside diphosphate <=> Mannitol + Deoxynucleoside triphosphate

105066. R88691
   Mannitol + beta-D-Galactosyl-beta-1,4-N-acetyl-D-glucosaminylglycopeptide <=> Glycopeptide + Melibiitol

105067. R88693
   Mannitol + alpha-D-Galactosyl-1,3-beta-D-galactosyl-1,4-N-acetyl-D-glucosamine <=> N-Acetyllactosamine + Melibiitol

105068. R88694
   Mannitol + alpha-D-Galactosyl-1,3-beta-D-galactosyl-1,4-N-acetyl-D-glucosaminyl-R <=> beta-D-Galactosyl-(1->4)-beta-N-acetyl-D-glucosaminyl-R + Melibiitol

105069. R88695
   Mannitol + alpha-D-Galactosyl-(1,3)-[alpha-L-fucosyl-(1,2)]-D-galactoside <=> alpha-L-Fucosyl-1,2-beta-D-galactoside + Melibiitol

105070. R90958
   Raffinose + alpha-D-Galactosyl-(1,3)-[alpha-L-fucosyl-(1,2)]-D-galactoside <=> alpha-L-Fucosyl-1,2-beta-D-galactoside + Lychnose

105071. R96883
   Sphinganine + alpha-D-Galactosyl-(1,3)-[alpha-L-fucosyl-(1,2)]-D-galactoside <=> D-Glucosyldihydrosphingosine + alpha-L-Fucosyl-1,2-beta-D-galactoside

105072. R96779
   Sphinganine + Cellotetraose <=> Polysaccharide + D-Glucosyldihydrosphingosine

105073. R96780
   Sphinganine + Raucaffricine <=> Vomilenine + D-Glucosyldihydrosphingosine

105074. R90872
   Raffinose + Raucaffricine <=> Vomilenine + Lychnose

105075. R97131
   Tropomyosin + Raucaffricine <=> Vomilenine + O-D-Mannosylprotein

105076. R97441
   Prunasin + Raucaffricine <=> Vomilenine + Amygdalin

105077. R99012
   Polyprenyl phosphate + Raucaffricine <=> Vomilenine + Polyprenylphosphate-glucose

105078. R107032
   Sorbose + Raucaffricine <=> Vomilenine + Melibiulose

105079. R107468
   Nigerose + Raucaffricine <=> Galactogen + Vomilenine

105080. R107439
   Nigerose + Maltulose <=> Sorbose + Galactogen

105081. R104607
   4-Amino-5-hydroxymethyl-2-methylpyrimidine + Sorbose 1-phosphate <=> Sorbose + 4-Amino-2-methyl-5-phosphomethylpyrimidine

105082. R104745
   Dihydrostreptomycin 3'alpha,6-bisphosphate + Sorbose <=> Sorbose 1-phosphate + Dihydrostreptomycin 3'alpha-phosphate

105083. R105071
   1D-myo-Inositol 1,3,4,5,6-pentakisphosphate + Sorbose <=> 1D-myo-Inositol 1,3,4,5-tetrakisphosphate + Sorbose 1-phosphate

105084. R104299
   1D-myo-Inositol 1,3,4,5-tetrakisphosphate + N7-Methylguanosine <=> 1D-myo-Inositol 1,3,4-trisphosphate + 7-Methylguanosine 5'-phosphate

105085. R103660
   1D-myo-Inositol 1,3,4-trisphosphate + Deoxynucleoside <=> Deoxyribonucleotide + D-myo-Inositol 1,3-bisphosphate

105086. R103666
   1D-myo-Inositol 1,3,4-trisphosphate + N-Acetylmuramate <=> D-myo-Inositol 1,3-bisphosphate + N-Acetylmuramic acid 6-phosphate

105087. R102338
   Phytic acid + N-Acetylmuramic acid 6-phosphate <=> N-Acetylmuramate + 1-Diphosinositol pentakisphosphate

105088. R102556
   6-Phospho-2-dehydro-D-gluconate + N-Acetylmuramate <=> 2-Dehydro-D-galactonate + N-Acetylmuramic acid 6-phosphate

105089. R102802
   Dihydrostreptomycin 6-phosphate + N-Acetylmuramate <=> Dihydrostreptomycin + N-Acetylmuramic acid 6-phosphate

105090. R103079
   Guanosine 3',5'-bis(diphosphate) + N-Acetylmuramic acid 6-phosphate <=> N-Acetylmuramate + Guanosine 3'-diphosphate 5'-triphosphate

105091. R103316
   alpha-D-Glucose 1,6-bisphosphate + N-Acetylmuramate <=> D-Glucose 6-phosphate + N-Acetylmuramic acid 6-phosphate

105092. R103667
   1D-myo-Inositol 1,3,4-trisphosphate + N-Acetylmuramate <=> D-myo-Inositol 3,4-bisphosphate + N-Acetylmuramic acid 6-phosphate

105093. R103969
   2-Acetyl-1-alkyl-sn-glycero-3-phosphate + N-Acetylmuramate <=> 1-Alkyl-2-acetyl-sn-glycerol + N-Acetylmuramic acid 6-phosphate

105094. R104082
   3'-Deoxydihydrostreptomycin 6-phosphate + N-Acetylmuramate <=> 3'-Deoxydihydrostreptomycin + N-Acetylmuramic acid 6-phosphate

105095. R104155
   3'-Deoxydihydrostreptomycin 6-phosphate + N-Acetylmuramic acid 6-phosphate <=> N-Acetylmuramate + 3'-Deoxydihydrostreptomycin 3'alpha,6-bisphosphate

105096. R104340
   1D-myo-Inositol 1,3,4,5-tetrakisphosphate + N-Acetylmuramate <=> 1D-myo-Inositol 1,3,4-trisphosphate + N-Acetylmuramic acid 6-phosphate

105097. R103661
   1D-myo-Inositol 1,3,4-trisphosphate + Deoxynucleoside <=> Deoxyribonucleotide + D-myo-Inositol 3,4-bisphosphate

105098. R103670
   1D-myo-Inositol 1,3,4-trisphosphate + Decaprenol phosphate <=> D-myo-Inositol 3,4-bisphosphate + di-trans,poly-cis-Decaprenyl diphosphate

105099. R103673
   1D-myo-Inositol 1,3,4-trisphosphate + N-Glycolyl-D-glucosamine <=> D-myo-Inositol 3,4-bisphosphate + N-Glycolyl-D-mannosamine 6-phosphate

105100. R103676
   1D-myo-Inositol 1,3,4-trisphosphate + Nicotinamide-beta-riboside <=> Nicotinamide D-ribonucleotide + D-myo-Inositol 3,4-bisphosphate

105101. R103679
   1D-myo-Inositol 1,3,4-trisphosphate + Pyrimidine nucleoside <=> Pyrimidine 5'-nucleotide + D-myo-Inositol 3,4-bisphosphate

105102. R98417
   Adenosine 2'-phosphate + Pyrimidine 5'-nucleotide <=> Pyrimidine nucleoside + Adenosine 2',5'-bisphosphate

105103. R98835
   Dihydrostreptomycin + Pyrimidine 5'-nucleotide <=> Pyrimidine nucleoside + Dihydrostreptomycin 3'alpha-phosphate

105104. R99049
   Polyprenyl phosphate + Pyrimidine 5'-nucleotide <=> Geranyl diphosphate + Pyrimidine nucleoside

105105. R99330
   Thiamin monophosphate + Pyrimidine 5'-nucleotide <=> Thiamin diphosphate + Pyrimidine nucleoside

105106. R99792
   D-Ribose 5-diphosphate + Pyrimidine 5'-nucleotide <=> Ribose triphosphate + Pyrimidine nucleoside

105107. R99787
   D-Ribose 5-diphosphate + Nucleoside 2'-phosphate <=> Nucleoside + Ribose triphosphate

105108. R99789
   D-Ribose 5-diphosphate + 3'-Phosphopolynucleotide <=> tRNA + Ribose triphosphate

105109. R99790
   D-Ribose 5-diphosphate + D-Erythritol 4-phosphate <=> Erythritol + Ribose triphosphate

105110. R99791
   D-Ribose 5-diphosphate + Deoxy-5-methylcytidylate <=> Ribose triphosphate + 5-Methyl-2'-deoxycytidine

105111. R99793
   D-Ribose 5-diphosphate + 2'-Phosphoadenylylsulfate <=> Adenylyl sulfate + Ribose triphosphate

105112. R98836
   Dihydrostreptomycin + 2'-Phosphoadenylylsulfate <=> Adenylyl sulfate + Dihydrostreptomycin 3'alpha-phosphate

105113. R99050
   Polyprenyl phosphate + 2'-Phosphoadenylylsulfate <=> Adenylyl sulfate + Geranyl diphosphate

105114. R99331
   Thiamin monophosphate + 2'-Phosphoadenylylsulfate <=> Thiamin diphosphate + Adenylyl sulfate

105115. R99497
   alpha,alpha-Trehalose + 2'-Phosphoadenylylsulfate <=> Adenylyl sulfate + alpha,alpha'-Trehalose 6-phosphate

105116. R99622
   D-Fructose 1-phosphate + 2'-Phosphoadenylylsulfate <=> Adenylyl sulfate + D-Fructose 1,6-bisphosphate

105117. R101313
   Orthophosphoric monoester + 2'-Phosphoadenylylsulfate <=> Adenylyl sulfate + Monoterpenyl diphosphate

105118. R102073
   3-Deoxy-D-manno-octulosonate + 2'-Phosphoadenylylsulfate <=> Adenylyl sulfate + 3-Deoxy-D-manno-octulosonate 8-phosphate

105119. R102423
   Phytic acid + 2'-Phosphoadenylylsulfate <=> Adenylyl sulfate + 1-Diphosinositol pentakisphosphate

105120. R103161
   Guanosine 3',5'-bis(diphosphate) + 2'-Phosphoadenylylsulfate <=> Adenylyl sulfate + Guanosine 3'-diphosphate 5'-triphosphate

105121. R104219
   3'-Deoxydihydrostreptomycin 6-phosphate + 2'-Phosphoadenylylsulfate <=> Adenylyl sulfate + 3'-Deoxydihydrostreptomycin 3'alpha,6-bisphosphate

105122. R104628
   4-Amino-5-hydroxymethyl-2-methylpyrimidine + 2'-Phosphoadenylylsulfate <=> Adenylyl sulfate + 4-Amino-2-methyl-5-phosphomethylpyrimidine

105123. R105750
   XDP + 2'-Phosphoadenylylsulfate <=> Adenylyl sulfate + XTP

105124. R105923
   dIDP + 2'-Phosphoadenylylsulfate <=> Adenylyl sulfate + dITP

105125. R105888
   dIDP + Dihydrostreptomycin 6,3''-bis-phosphate <=> dITP + Dihydrostreptomycin 3''-phosphate

105126. R105889
   dIDP + N-Acetyl-D-glucosamine 1,6-bisphosphate <=> N-Acetyl-D-glucosamine 6-phosphate + dITP

105127. R105890
   dIDP + N-Acetyl-D-glucosamine 1,6-bisphosphate <=> dITP + N-Acetyl-D-glucosamine 1-phosphate

105128. R105891
   dIDP + L-Fucose 1-phosphate <=> L-Rhamnose + dITP

105129. R105893
   dIDP + Uridine 2'-phosphate <=> Uridine + dITP

105130. R105894
   dIDP + 1-(5-Phosphoribosyl)imidazole-4-acetate <=> dITP + (1-Ribosylimidazole)-4-acetate

105131. R105895
   dIDP + 3-Phosphonooxypyruvate <=> Hydroxypyruvate + dITP

105132. R105896
   dIDP + ADPribose 2'-phosphate <=> ADP-ribose + dITP

105133. R105897
   dIDP + 5'-Phospho-DNA <=> DNA + dITP

105134. R105898
   dIDP + N-Glycolyl-D-mannosamine 6-phosphate <=> dITP + N-Glycolyl-D-glucosamine

105135. R105899
   dIDP + Ceramide 1-phosphate <=> N-Acylsphingosine + dITP

105136. R105900
   dIDP + Cytidine 2'-phosphate <=> Cytidine + dITP

105137. R105901
   dIDP + 3-Deoxy-D-manno-octulosonate 8-phosphate <=> 3-Deoxy-D-manno-octulosonate + dITP

105138. R102004
   3-Deoxy-D-manno-octulosonate + 4-O-Phospho-alpha-Kdo-(2->6)-lipid IVA <=> 3-Deoxy-D-manno-octulosonate 8-phosphate + 3-Deoxy-D-manno-octulosonyl-lipid IV(A)

105139. R102007
   3-Deoxy-D-manno-octulosonate + 3-Dehydro-D-glucose 6-phosphate <=> 3-Deoxy-D-manno-octulosonate 8-phosphate + 3-Keto-beta-D-galactose

105140. R102008
   3-Deoxy-D-manno-octulosonate + Phospho-anandamide <=> 3-Deoxy-D-manno-octulosonate 8-phosphate + Anandamide

105141. R102010
   3-Deoxy-D-manno-octulosonate + UDP-N-acetyl-alpha-D-glucosamine 3'-phosphate <=> UDP-N-acetyl-alpha-D-glucosamine|UDP-N-acetyl-D-glucosamine|UDP-N-acetylglucosamine| + 3-Deoxy-D-manno-octulosonate 8-phosphate

105142. R102016
   3-Deoxy-D-manno-octulosonate + (4S)-4-Hydroxy-5-phosphonooxypentane-2,3-dione <=> 3-Deoxy-D-manno-octulosonate 8-phosphate + (4S)-4,5-Dihydroxypentan-2,3-dione

105143. R102019
   3-Deoxy-D-manno-octulosonate + 3'-UMP <=> Uridine + 3-Deoxy-D-manno-octulosonate 8-phosphate

105144. R102048
   3-Deoxy-D-manno-octulosonate + Uridine 2'-phosphate <=> Uridine + 3-Deoxy-D-manno-octulosonate 8-phosphate

105145. R102358
   Phytic acid + 3'-UMP <=> Uridine + 1-Diphosinositol pentakisphosphate

105146. R102393
   Phytic acid + Uridine 2'-phosphate <=> Uridine + 1-Diphosinositol pentakisphosphate

105147. R103099
   Guanosine 3',5'-bis(diphosphate) + 3'-UMP <=> Uridine + Guanosine 3'-diphosphate 5'-triphosphate

105148. R103131
   Guanosine 3',5'-bis(diphosphate) + Uridine 2'-phosphate <=> Uridine + Guanosine 3'-diphosphate 5'-triphosphate

105149. R104175
   3'-Deoxydihydrostreptomycin 6-phosphate + 3'-UMP <=> Uridine + 3'-Deoxydihydrostreptomycin 3'alpha,6-bisphosphate

105150. R104194
   3'-Deoxydihydrostreptomycin 6-phosphate + Uridine 2'-phosphate <=> Uridine + 3'-Deoxydihydrostreptomycin 3'alpha,6-bisphosphate

105151. R104572
   4-Amino-5-hydroxymethyl-2-methylpyrimidine + 3'-UMP <=> Uridine + 4-Amino-2-methyl-5-phosphomethylpyrimidine

105152. R104596
   4-Amino-5-hydroxymethyl-2-methylpyrimidine + Uridine 2'-phosphate <=> Uridine + 4-Amino-2-methyl-5-phosphomethylpyrimidine

105153. R105706
   XDP + 3'-UMP <=> Uridine + XTP

105154. R105720
   XDP + Uridine 2'-phosphate <=> Uridine + XTP

105155. R106048
   dUDP + 3'-UMP <=> Uridine + dUTP

105156. R106062
   dUDP + Uridine 2'-phosphate <=> Uridine + dUTP

105157. R106194
   dXDP + 3'-UMP <=> Uridine + dXTP

105158. R105036
   1D-myo-Inositol 1,3,4,5,6-pentakisphosphate + dXDP <=> dXTP + 1D-myo-Inositol 1,3,4,6-tetrakisphosphate

105159. R105037
   1D-myo-Inositol 1,3,4,5,6-pentakisphosphate + dXDP <=> dXTP + 1D-myo-Inositol 3,4,5,6-tetrakisphosphate

105160. R105324
   2-Dehydro-3-deoxy-6-phospho-D-galactonate + dXDP <=> 2-Dehydro-3-deoxy-D-gluconate + dXTP

105161. R105452
   1-Guanidino-1-deoxy-scyllo-inositol 4-phosphate + dXDP <=> dXTP + 1-Guanidino-1-deoxy-scyllo-inositol

105162. R106164
   dXDP + 3-Dehydro-L-gulonate 6-phosphate <=> 3-Dehydro-L-gulonate + dXTP

105163. R106165
   dXDP + trans-Zeatin riboside monophosphate <=> dXTP + trans-Zeatin riboside

105164. R106166
   dXDP + L-Ascorbate 6-phosphate <=> Ascorbate + dXTP

105165. R106167
   dXDP + (9S,10S)-10-Hydroxy-9-(phosphonooxy)octadecanoate <=> dXTP + (9R,10R)-Dihydroxyoctadecanoic acid

105166. R106168
   dXDP + Sucrose 6-phosphate <=> Sucrose + dXTP

105167. R106169
   dXDP + 5-Fluorouridine monophosphate <=> dXTP + 5-Fluorouridine

105168. R106170
   dXDP + O-Phosphoseryl-tRNA(Sec) <=> dXTP + L-Seryl-tRNA(Ser)

105169. R106171
   dXDP + Dihydrozeatin riboside monophosphate <=> dXTP + Dihydrozeatin riboside

105170. R106172
   dXDP + Fructoselysine 6-phosphate <=> dXTP + Fructoselysine

105171. R106173
   dXDP + (10S)-Juvenile hormone III diol phosphate <=> dXTP + (10S)-Juvenile hormone III diol

105172. R106174
   dXDP + N-Acetylmuramic acid 6-phosphate <=> dXTP + N-Acetylmuramate

105173. R106175
   dXDP + 2-O-(6-Phospho-alpha-mannosyl)-D-glycerate <=> dXTP + 2(alpha-D-Mannosyl)-D-glycerate

105174. R106176
   dXDP + Bluensidine 6-phosphate <=> dXTP + Bluensidine

105175. R106177
   dXDP + 5''-Phosphoribostamycin <=> dXTP + Ribostamycin

105176. R106178
   dXDP + 4-O-Phosphohygromycin B <=> dXTP + Destomysin

105177. R106179
   dXDP + 4-O-Phospho-alpha-Kdo-(2->6)-lipid IVA <=> dXTP + 3-Deoxy-D-manno-octulosonyl-lipid IV(A)

105178. R106180
   dXDP + 2,3-Bis-(O-phytanyl)-sn-glycerol 1-phosphate <=> dXTP + 2,3-Di-O-phytanyl-sn-glycerol

105179. R104949
   1D-myo-Inositol 1,3,4,5,6-pentakisphosphate + 2,3-Di-O-phytanyl-sn-glycerol <=> 1D-myo-Inositol 1,3,4,6-tetrakisphosphate + 2,3-Bis-(O-phytanyl)-sn-glycerol 1-phosphate

105180. R104950
   1D-myo-Inositol 1,3,4,5,6-pentakisphosphate + 2,3-Di-O-phytanyl-sn-glycerol <=> 1D-myo-Inositol 3,4,5,6-tetrakisphosphate + 2,3-Bis-(O-phytanyl)-sn-glycerol 1-phosphate

105181. R105423
   1-Guanidino-1-deoxy-scyllo-inositol 4-phosphate + 2,3-Di-O-phytanyl-sn-glycerol <=> 1-Guanidino-1-deoxy-scyllo-inositol + 2,3-Bis-(O-phytanyl)-sn-glycerol 1-phosphate

105182. R105692
   XDP + 2,3-Bis-(O-phytanyl)-sn-glycerol 1-phosphate <=> XTP + 2,3-Di-O-phytanyl-sn-glycerol

105183. R106034
   dUDP + 2,3-Bis-(O-phytanyl)-sn-glycerol 1-phosphate <=> dUTP + 2,3-Di-O-phytanyl-sn-glycerol

105184. R106311
   3'-AMP + 2,3-Di-O-phytanyl-sn-glycerol <=> Adenosine + 2,3-Bis-(O-phytanyl)-sn-glycerol 1-phosphate

105185. R106496
   3'-UMP + 2,3-Di-O-phytanyl-sn-glycerol <=> Uridine + 2,3-Bis-(O-phytanyl)-sn-glycerol 1-phosphate

105186. R106635
   Phytol + 2,3-Bis-(O-phytanyl)-sn-glycerol 1-phosphate <=> 2,3-Di-O-phytanyl-sn-glycerol + Phytyl phosphate

105187. R106824
   Salicin + 2,3-Bis-(O-phytanyl)-sn-glycerol 1-phosphate <=> Salicin 6-phosphate + 2,3-Di-O-phytanyl-sn-glycerol

105188. R106982
   Sorbose + 2,3-Bis-(O-phytanyl)-sn-glycerol 1-phosphate <=> Sorbose 1-phosphate + 2,3-Di-O-phytanyl-sn-glycerol

105189. R107234
   Geraniol + 2,3-Bis-(O-phytanyl)-sn-glycerol 1-phosphate <=> Polyprenyl phosphate + 2,3-Di-O-phytanyl-sn-glycerol

105190. R107572
   Viomycin + 2,3-Bis-(O-phytanyl)-sn-glycerol 1-phosphate <=> O-Phosphoviomycin + 2,3-Di-O-phytanyl-sn-glycerol

105191. R107713
   Galactose + 2,3-Bis-(O-phytanyl)-sn-glycerol 1-phosphate <=> Aldohexose 6-phosphate + 2,3-Di-O-phytanyl-sn-glycerol

105192. R108136
   Threonate + 2,3-Bis-(O-phytanyl)-sn-glycerol 1-phosphate <=> 4-Phospho-D-erythronate + 2,3-Di-O-phytanyl-sn-glycerol

105193. R108271
   Destomysin + 2,3-Bis-(O-phytanyl)-sn-glycerol 1-phosphate <=> 7''-O-Phosphohygromycin + 2,3-Di-O-phytanyl-sn-glycerol

105194. R108573
   Nebularine + 2,3-Bis-(O-phytanyl)-sn-glycerol 1-phosphate <=> Purine mononucleotide + 2,3-Di-O-phytanyl-sn-glycerol

105195. R108710
   Ribostamycin + 2,3-Bis-(O-phytanyl)-sn-glycerol 1-phosphate <=> 2,3-Di-O-phytanyl-sn-glycerol + 5''-Phosphoribostamycin

105196. R109062
   1-Acylglycerol + 2,3-Bis-(O-phytanyl)-sn-glycero-1-phospho-L-serine <=> 2,3-Di-O-phytanyl-sn-glycerol + 1-Acyl-sn-glycero-3-phosphoserine

105197. R109159
   D-Hamamelose + 2,3-Bis-(O-phytanyl)-sn-glycerol 1-phosphate <=> D-Hamamelose 2(1)-phosphate + 2,3-Di-O-phytanyl-sn-glycerol

105198. R109380
   D-Erythrulose + 2,3-Bis-(O-phytanyl)-sn-glycerol 1-phosphate <=> Erythrulose 1-phosphate + 2,3-Di-O-phytanyl-sn-glycerol

105199. R109381
   D-Erythrulose + 2,3-Bis-(O-phytanyl)-sn-glycerol 1-phosphate <=> D-Erythrulose 4-phosphate + 2,3-Di-O-phytanyl-sn-glycerol

105200. R109835
   Sedoheptulose + 2,3-Bis-(O-phytanyl)-sn-glycerol 1-phosphate <=> 2,3-Di-O-phytanyl-sn-glycerol + alpha-D-Sedoheptulopyranose 7-phosphate

105201. R109980
   (5')ppPur-mRNA + 2,3-Bis-(O-phytanyl)-sn-glycerol 1-phosphate <=> 2,3-Di-O-phytanyl-sn-glycerol + 5'-Triphospho-[mRNA]

105202. R110189
   2-Acylglycerol + 2,3-Bis-(O-phytanyl)-sn-glycerol 1-phosphate <=> 2-Acyl-sn-glycerol 3-phosphate + 2,3-Di-O-phytanyl-sn-glycerol

105203. R110213
   2-Acylglycerol + 2,3-Bis-(O-phytanyl)-sn-glycero-1-phospho-L-serine <=> 2-Acyl-sn-glycero-3-phosphoserine + 2,3-Di-O-phytanyl-sn-glycerol

105204. R110725
   O-Alkylglycerone + 2,3-Bis-(O-phytanyl)-sn-glycerol 1-phosphate <=> O-Alkylglycerone phosphate + 2,3-Di-O-phytanyl-sn-glycerol

105205. R110825
   3'-Ribonucleotide + 2,3-Di-O-phytanyl-sn-glycerol <=> Nucleoside + 2,3-Bis-(O-phytanyl)-sn-glycerol 1-phosphate

105206. R110937
   L-Seryl-tRNA(Ser) + 2,3-Bis-(O-phytanyl)-sn-glycerol 1-phosphate <=> 2,3-Di-O-phytanyl-sn-glycerol + O-Phosphoseryl-tRNA(Sec)

105207. R111091
   N-Acetylmuramate + 2,3-Bis-(O-phytanyl)-sn-glycerol 1-phosphate <=> 2,3-Di-O-phytanyl-sn-glycerol + N-Acetylmuramic acid 6-phosphate

105208. R111204
   (Glycerophosphate)n + 2,3-Di-O-phytanyl-sn-glycerol <=> Glycerophosphoglycerol + 2,3-Bis-(O-phytanyl)-sn-glycerol 1-phosphate

105209. R111303
   1-Alkyl-sn-glycerol + 2,3-Bis-(O-phytanyl)-sn-glycerol 1-phosphate <=> 1-Alkyl-sn-glycero-3-phosphate + 2,3-Di-O-phytanyl-sn-glycerol

105210. R111514
   Decaprenol phosphate + 2,3-Bis-(O-phytanyl)-sn-glycerol 1-phosphate <=> di-trans,poly-cis-Decaprenyl diphosphate + 2,3-Di-O-phytanyl-sn-glycerol

105211. R111670
   L-Fucose 1-phosphate + 2,3-Di-O-phytanyl-sn-glycerol <=> L-Rhamnose + 2,3-Bis-(O-phytanyl)-sn-glycerol 1-phosphate

105212. R111799
   Uridine 2'-phosphate + 2,3-Di-O-phytanyl-sn-glycerol <=> Uridine + 2,3-Bis-(O-phytanyl)-sn-glycerol 1-phosphate

105213. R111890
   Cytidine 2'-phosphate + 2,3-Di-O-phytanyl-sn-glycerol <=> Cytidine + 2,3-Bis-(O-phytanyl)-sn-glycerol 1-phosphate

105214. R111992
   N-Glycolyl-D-glucosamine + 2,3-Bis-(O-phytanyl)-sn-glycerol 1-phosphate <=> N-Glycolyl-D-mannosamine 6-phosphate + 2,3-Di-O-phytanyl-sn-glycerol

105215. R112159
   Pyrimidine nucleoside + 2,3-Bis-(O-phytanyl)-sn-glycerol 1-phosphate <=> Pyrimidine 5'-nucleotide + 2,3-Di-O-phytanyl-sn-glycerol

105216. R112251
   Shikimate 3-phosphate + 2,3-Di-O-phytanyl-sn-glycerol <=> Shikimate + 2,3-Bis-(O-phytanyl)-sn-glycerol 1-phosphate

105217. R112338
   Streptamine phosphate + 2,3-Di-O-phytanyl-sn-glycerol <=> Streptamine + 2,3-Bis-(O-phytanyl)-sn-glycerol 1-phosphate

105218. R103145
   Guanosine 3',5'-bis(diphosphate) + Streptamine phosphate <=> Streptamine + Guanosine 3'-diphosphate 5'-triphosphate

105219. R103156
   Guanosine 3',5'-bis(diphosphate) + Streptamine 4-phosphate <=> Streptamine + Guanosine 3'-diphosphate 5'-triphosphate

105220. R104204
   3'-Deoxydihydrostreptomycin 6-phosphate + Streptamine phosphate <=> Streptamine + 3'-Deoxydihydrostreptomycin 3'alpha,6-bisphosphate

105221. R104215
   3'-Deoxydihydrostreptomycin 6-phosphate + Streptamine 4-phosphate <=> Streptamine + 3'-Deoxydihydrostreptomycin 3'alpha,6-bisphosphate

105222. R104612
   4-Amino-5-hydroxymethyl-2-methylpyrimidine + Streptamine phosphate <=> Streptamine + 4-Amino-2-methyl-5-phosphomethylpyrimidine

105223. R104623
   4-Amino-5-hydroxymethyl-2-methylpyrimidine + Streptamine 4-phosphate <=> Streptamine + 4-Amino-2-methyl-5-phosphomethylpyrimidine

105224. R105734
   XDP + Streptamine phosphate <=> XTP + Streptamine

105225. R105745
   XDP + Streptamine 4-phosphate <=> XTP + Streptamine

105226. R105907
   dIDP + Streptamine phosphate <=> dITP + Streptamine

105227. R105902
   dIDP + Sorbose 1-phosphate <=> dITP + Sorbose

105228. R105903
   dIDP + 1-Phospho-alpha-D-galacturonate <=> D-Glucuronate + dITP

105229. R105906
   dIDP + Shikimate 3-phosphate <=> Shikimate + dITP

105230. R105908
   dIDP + (6S)-6beta-Hydroxy-1,4,5,6-tetrahydronicotinamide-adenine dinucleotide phosphate <=> dITP + (6S)-6beta-Hydroxy-1,4,5,6-tetrahydronicotinamide-adenine dinucleotide

105231. R105909
   dIDP + 2,3,2'3'-Tetrakis(3-hydroxytetradecanoyl)-D-glucosaminyl-1,6-beta-D-glucosamine 1,4'-bisphosphate <=> dITP + Lipid A disaccharide

105232. R105911
   dIDP + Kanamycin A 3'-phosphate <=> dITP + Kanamycin A

105233. R105912
   dIDP + 3-Phospho-D-erythronate <=> dITP + Threonate

105234. R105913
   dIDP + 5-Phosphonooxy-L-lysine <=> dITP + L-Hydroxylysine

105235. R105914
   dIDP + 7''-O-Phosphohygromycin <=> dITP + Destomysin

105236. R105915
   dIDP + 4-Phospho-D-erythronate <=> dITP + Threonate

105237. R105916
   dIDP + Erythrulose 1-phosphate <=> dITP + D-Erythrulose

105238. R105917
   dIDP + Nucleoside 2'-phosphate <=> Nucleoside + dITP

105239. R105918
   dIDP + Streptamine 4-phosphate <=> dITP + Streptamine

105240. R105919
   dIDP + 3'-Phosphopolynucleotide <=> tRNA + dITP

105241. R105920
   dIDP + D-Erythritol 4-phosphate <=> Erythritol + dITP

105242. R105921
   dIDP + Deoxy-5-methylcytidylate <=> dITP + 5-Methyl-2'-deoxycytidine

105243. R105922
   dIDP + Pyrimidine 5'-nucleotide <=> dITP + Pyrimidine nucleoside

105244. R105924
   dIDP + D-Erythrulose 4-phosphate <=> dITP + D-Erythrulose

105245. R105925
   dIDP + 3-(ADP)-2-phosphoglycerate <=> dITP + 3-(ADP)-glycerate

105246. R105926
   dIDP + O-Alkylglycerone phosphate <=> dITP + O-Alkylglycerone

105247. R105927
   dIDP + Streptomycin 3''-phosphate <=> Streptomycin + dITP

105248. R105929
   dIDP + D-Galactosamine 1-phosphate <=> D-Glucosamine + dITP

105249. R105930
   dIDP + Oleandomycin 2'-O-phosphate <=> dITP + Oleandomycin

105250. R105931
   dIDP + alpha-D-Glucose 3-phosphate <=> D-Glucose + dITP

105251. R105933
   dIDP + 6-Phospho-beta-D-galactoside <=> beta-D-Galactoside + dITP

105252. R105934
   dIDP + Adenosine 2',5'-bisphosphate <=> AMP + dITP

105253. R105935
   dIDP + Adenosine 2',5'-bisphosphate <=> Adenosine 2'-phosphate + dITP

105254. R105936
   dIDP + 5-Fluorodeoxyuridine monophosphate <=> dITP + 5-Fluorodeoxyuridine

105255. R105938
   dIDP + Phosphatidylglycerophosphate <=> Phosphatidylglycerol + dITP

105256. R105939
   dIDP + 1-Alkyl-sn-glycero-3-phosphate <=> dITP + 1-Alkyl-sn-glycerol

105257. R105940
   dIDP + 2-Acyl-sn-glycerol 3-phosphate <=> dITP + 2-Acylglycerol

105258. R105941
   dIDP + 2-Deoxystreptamine 4-phosphate <=> dITP + 2-Deoxystreptamine

105259. R105942
   dIDP + 7-Methylguanosine 5'-phosphate <=> dITP + N7-Methylguanosine

105260. R105943
   dIDP + 2-Deoxy-D-ribose 1,5-bisphosphate <=> 2-Deoxy-D-ribose 1-phosphate + dITP

105261. R105944
   dIDP + S-Methyl-5-thio-D-ribose 1-phosphate <=> dITP + 5-Methylthio-D-ribose

105262. R105945
   dIDP + Dihydrostreptomycin 3''-phosphate <=> Dihydrostreptomycin + dITP

105263. R105946
   dIDP + S-Methyl-3-phospho-1-thio-D-glycerate <=> dITP + S-Methyl-1-thio-D-glycerate

105264. R105948
   dIDP + 1D-myo-Inositol 1,3,4,6-tetrakisphosphate <=> 1D-myo-Inositol 1,3,4-trisphosphate + dITP

105265. R103669
   1D-myo-Inositol 1,3,4-trisphosphate + Decaprenol phosphate <=> D-myo-Inositol 1,3-bisphosphate + di-trans,poly-cis-Decaprenyl diphosphate

105266. R103672
   1D-myo-Inositol 1,3,4-trisphosphate + N-Glycolyl-D-glucosamine <=> D-myo-Inositol 1,3-bisphosphate + N-Glycolyl-D-mannosamine 6-phosphate

105267. R103675
   1D-myo-Inositol 1,3,4-trisphosphate + Nicotinamide-beta-riboside <=> Nicotinamide D-ribonucleotide + D-myo-Inositol 1,3-bisphosphate

105268. R103678
   1D-myo-Inositol 1,3,4-trisphosphate + Pyrimidine nucleoside <=> Pyrimidine 5'-nucleotide + D-myo-Inositol 1,3-bisphosphate

105269. R100273
   D-Arabinose 5-phosphate + Pyrimidine nucleoside <=> Pyrimidine 5'-nucleotide + L-Arabinose

105270. R100451
   Streptidine 6-phosphate + Pyrimidine nucleoside <=> Streptidine + Pyrimidine 5'-nucleotide

105271. R100786
   Streptomycin 6-phosphate + Pyrimidine nucleoside <=> Streptomycin + Pyrimidine 5'-nucleotide

105272. R101312
   Orthophosphoric monoester + Pyrimidine 5'-nucleotide <=> Pyrimidine nucleoside + Monoterpenyl diphosphate

105273. R101933
   Nicotinate D-ribonucleotide + Pyrimidine nucleoside <=> Pyrimidine 5'-nucleotide + Nicotinate D-ribonucleoside

105274. R102072
   3-Deoxy-D-manno-octulosonate + Pyrimidine 5'-nucleotide <=> Pyrimidine nucleoside + 3-Deoxy-D-manno-octulosonate 8-phosphate

105275. R102422
   Phytic acid + Pyrimidine 5'-nucleotide <=> Pyrimidine nucleoside + 1-Diphosinositol pentakisphosphate

105276. R102559
   6-Phospho-2-dehydro-D-gluconate + Pyrimidine nucleoside <=> 2-Dehydro-D-galactonate + Pyrimidine 5'-nucleotide

105277. R102557
   6-Phospho-2-dehydro-D-gluconate + Decaprenol phosphate <=> 2-Dehydro-D-galactonate + di-trans,poly-cis-Decaprenyl diphosphate

105278. R102560
   6-Phospho-2-dehydro-D-gluconate + 1-Alkyl-2-acylglycerol <=> 2-Dehydro-D-galactonate + 2-Acyl-1-alkyl-sn-glycero-3-phosphate

105279. R102562
   6-Phospho-2-dehydro-D-gluconate + 1-Alkenyl-2-acylglycerol <=> 2-Dehydro-D-galactonate + 2-Acyl-1-(1-alkenyl)-sn-glycero-3-phosphate

105280. R101386
   Orthophosphoric monoester + 2-Acyl-1-(1-alkenyl)-sn-glycero-3-phosphate <=> 1-Alkenyl-2-acylglycerol + Monoterpenyl diphosphate

105281. R101937
   Nicotinate D-ribonucleotide + 1-Alkenyl-2-acylglycerol <=> Nicotinate D-ribonucleoside + 2-Acyl-1-(1-alkenyl)-sn-glycero-3-phosphate

105282. R102133
   3-Deoxy-D-manno-octulosonate + 2-Acyl-1-(1-alkenyl)-sn-glycero-3-phosphate <=> 1-Alkenyl-2-acylglycerol + 3-Deoxy-D-manno-octulosonate 8-phosphate

105283. R102490
   Phytic acid + 2-Acyl-1-(1-alkenyl)-sn-glycero-3-phosphate <=> 1-Alkenyl-2-acylglycerol + 1-Diphosinositol pentakisphosphate

105284. R102812
   Dihydrostreptomycin 6-phosphate + 1-Alkenyl-2-acylglycerol <=> Dihydrostreptomycin + 2-Acyl-1-(1-alkenyl)-sn-glycero-3-phosphate

105285. R103026
   Dihydrostreptomycin 6-phosphate + 2-Acyl-1-(1-alkenyl)-sn-glycero-3-phosphate <=> Dihydrostreptomycin 3'alpha,6-bisphosphate + 1-Alkenyl-2-acylglycerol

105286. R102997
   Dihydrostreptomycin 6-phosphate + N1-(5-Phospho-alpha-D-ribosyl)-5,6-dimethylbenzimidazole <=> Dihydrostreptomycin 3'alpha,6-bisphosphate + alpha-Ribazole

105287. R102999
   Dihydrostreptomycin 6-phosphate + 2-Acyl-1-alkyl-sn-glycero-3-phosphate <=> Dihydrostreptomycin 3'alpha,6-bisphosphate + 1-Alkyl-2-acylglycerol

105288. R103000
   Dihydrostreptomycin 6-phosphate + Purine mononucleotide <=> Dihydrostreptomycin 3'alpha,6-bisphosphate + Nebularine

105289. R103001
   Dihydrostreptomycin 6-phosphate + Sphingosine 1-phosphate <=> Sphingosine + Dihydrostreptomycin 3'alpha,6-bisphosphate

105290. R103002
   Dihydrostreptomycin 6-phosphate + N-Acetylneuraminate 9-phosphate <=> N-Acetylneuraminate + Dihydrostreptomycin 3'alpha,6-bisphosphate

105291. R103003
   Dihydrostreptomycin 6-phosphate + 3'-Phosphoadenylylselenate <=> Dihydrostreptomycin 3'alpha,6-bisphosphate + Adenylylselenate

105292. R103004
   Dihydrostreptomycin 6-phosphate + 3'-CMP <=> Cytidine + Dihydrostreptomycin 3'alpha,6-bisphosphate

105293. R103005
   Dihydrostreptomycin 6-phosphate + N-Acetyl-O-demethylpuromycin-5'-phosphate <=> Dihydrostreptomycin 3'alpha,6-bisphosphate + N-Acetyl-O-demethylpuromycin

105294. R103006
   Dihydrostreptomycin 6-phosphate + Phosphatidylinositol-3,4,5-trisphosphate <=> Dihydrostreptomycin 3'alpha,6-bisphosphate + 1-Phosphatidyl-D-myo-inositol 4,5-bisphosphate

105295. R103007
   Dihydrostreptomycin 6-phosphate + Phosphatidylinositol-3,4,5-trisphosphate <=> Dihydrostreptomycin 3'alpha,6-bisphosphate + 1-Phosphatidyl-1D-myo-inositol 3,5-bisphosphate

105296. R103008
   Dihydrostreptomycin 6-phosphate + O-Phospho-4-hydroxy-L-threonine <=> Dihydrostreptomycin 3'alpha,6-bisphosphate + 4-Hydroxy-L-threonine

105297. R103009
   Dihydrostreptomycin 6-phosphate + Arbutin 6-phosphate <=> Dihydrostreptomycin 3'alpha,6-bisphosphate + Arbutin

105298. R103010
   Dihydrostreptomycin 6-phosphate + Salicin 6-phosphate <=> Dihydrostreptomycin 3'alpha,6-bisphosphate + Salicin

105299. R103011
   Dihydrostreptomycin 6-phosphate + Guanosine 3'-phosphate <=> Guanosine + Dihydrostreptomycin 3'alpha,6-bisphosphate

105300. R103012
   Dihydrostreptomycin 6-phosphate + 2'-Deoxyinosine 5'-phosphate <=> Dihydrostreptomycin 3'alpha,6-bisphosphate + Deoxyinosine

105301. R103013
   Dihydrostreptomycin 6-phosphate + 2-Deoxy-D-glucose 6-phosphate <=> 2-Deoxy-D-glucose + Dihydrostreptomycin 3'alpha,6-bisphosphate

105302. R103014
   Dihydrostreptomycin 6-phosphate + 2-Deoxy-5-keto-D-gluconic acid 6-phosphate <=> Dihydrostreptomycin 3'alpha,6-bisphosphate + 2-Deoxy-5-keto-D-gluconic acid

105303. R103015
   Dihydrostreptomycin 6-phosphate + Adenosyl cobinamide phosphate <=> Dihydrostreptomycin 3'alpha,6-bisphosphate + Adenosyl cobinamide

105304. R103016
   Dihydrostreptomycin 6-phosphate + Clitidine 5'-phosphate <=> Dihydrostreptomycin 3'alpha,6-bisphosphate + Clitidine

105305. R103017
   Dihydrostreptomycin 6-phosphate + 1-Deoxy-D-xylulose 5-phosphate <=> Dihydrostreptomycin 3'alpha,6-bisphosphate + 1-Deoxy-D-xylulose

105306. R103018
   Dihydrostreptomycin 6-phosphate + Clindamycin phosphate <=> Dihydrostreptomycin 3'alpha,6-bisphosphate + Clindamycin

105307. R103019
   Dihydrostreptomycin 6-phosphate + Kanosamine 6-phosphate <=> Dihydrostreptomycin 3'alpha,6-bisphosphate + Kanosamine

105308. R103020
   Dihydrostreptomycin 6-phosphate + N1-Amidinostreptamine 6-phosphate <=> Dihydrostreptomycin 3'alpha,6-bisphosphate + 1D-1-Guanidino-3-amino-1,3-dideoxy-scyllo-inositol

105309. R103021
   Dihydrostreptomycin 6-phosphate + D-glycero-beta-D-manno-Heptose 1,7-bisphosphate <=> Dihydrostreptomycin 3'alpha,6-bisphosphate + D-glycero-beta-D-manno-Heptose 7-phosphate

105310. R103022
   Dihydrostreptomycin 6-phosphate + D-glycero-beta-D-manno-Heptose 1,7-bisphosphate <=> Dihydrostreptomycin 3'alpha,6-bisphosphate + D-glycero-beta-D-manno-Heptose 1-phosphate

105311. R103023
   Dihydrostreptomycin 6-phosphate + 2-(alpha-D-Mannosyl)-3-phosphoglycerate <=> Dihydrostreptomycin 3'alpha,6-bisphosphate + 2(alpha-D-Mannosyl)-D-glycerate

105312. R103024
   Dihydrostreptomycin 6-phosphate + 1-Phosphatidyl-1D-myo-inositol 3,5-bisphosphate <=> Dihydrostreptomycin 3'alpha,6-bisphosphate + 1-Phosphatidyl-1D-myo-inositol 3-phosphate

105313. R103027
   Dihydrostreptomycin 6-phosphate + L-Threonine O-3-phosphate <=> L-Threonine + Dihydrostreptomycin 3'alpha,6-bisphosphate

105314. R103028
   Dihydrostreptomycin 6-phosphate + Nicotinic acid adenine dinucleotide phosphate <=> Deamino-NAD+ + Dihydrostreptomycin 3'alpha,6-bisphosphate

105315. R103105
   Guanosine 3',5'-bis(diphosphate) + Dihydrostreptomycin 3'alpha,6-bisphosphate <=> Dihydrostreptomycin 3'alpha-phosphate + Guanosine 3'-diphosphate 5'-triphosphate

105316. R98802
   Dihydrostreptomycin + N-Acetyl-D-glucosamine 1,6-bisphosphate <=> N-Acetyl-D-glucosamine 6-phosphate + Dihydrostreptomycin 3'alpha-phosphate

105317. R98803
   Dihydrostreptomycin + N-Acetyl-D-glucosamine 1,6-bisphosphate <=> N-Acetyl-D-glucosamine 1-phosphate + Dihydrostreptomycin 3'alpha-phosphate

105318. R99009
   Polyprenyl phosphate + N-Acetyl-D-glucosamine 1,6-bisphosphate <=> Geranyl diphosphate + N-Acetyl-D-glucosamine 1-phosphate

105319. R99007
   Polyprenyl phosphate + Dihydrostreptomycin 6,3''-bis-phosphate <=> Geranyl diphosphate + Dihydrostreptomycin 3''-phosphate

105320. R96245
   dCDP + Dihydrostreptomycin 3''-phosphate <=> dCTP + Dihydrostreptomycin

105321. R96191
   dCDP + L-Fucose 1-phosphate <=> dCTP + L-Rhamnose

105322. R96194
   dCDP + 1-(5-Phosphoribosyl)imidazole-4-acetate <=> dCTP + (1-Ribosylimidazole)-4-acetate

105323. R95904
   alpha,alpha'-Trehalose 6-phosphate + (1-Ribosylimidazole)-4-acetate <=> alpha,alpha-Trehalose + 1-(5-Phosphoribosyl)imidazole-4-acetate

105324. R96783
   Sphinganine + 1-(5-Phosphoribosyl)imidazole-4-acetate <=> Sphinganine 1-phosphate + (1-Ribosylimidazole)-4-acetate

105325. R97614
   L-Histidinol + 1-(5-Phosphoribosyl)imidazole-4-acetate <=> L-Histidinol phosphate + (1-Ribosylimidazole)-4-acetate

105326. R97772
   L-Rhamnulose + 1-(5-Phosphoribosyl)imidazole-4-acetate <=> L-Fuculose 1-phosphate + (1-Ribosylimidazole)-4-acetate

105327. R98393
   Adenosine 2'-phosphate + 1-(5-Phosphoribosyl)imidazole-4-acetate <=> Adenosine 2',5'-bisphosphate + (1-Ribosylimidazole)-4-acetate

105328. R98358
   Adenosine 2'-phosphate + D-Arabinose 5-phosphate <=> Adenosine 2',5'-bisphosphate + L-Arabinose

105329. R98359
   Adenosine 2'-phosphate + Streptidine 6-phosphate <=> Streptidine + Adenosine 2',5'-bisphosphate

105330. R98365
   Adenosine 2'-phosphate + alpha-D-Glucose 1,6-bisphosphate <=> D-Glucose 6-phosphate + Adenosine 2',5'-bisphosphate

105331. R98384
   Adenosine 2'-phosphate + 3'-Ribonucleotide <=> Nucleoside + Adenosine 2',5'-bisphosphate

105332. R98388
   Adenosine 2'-phosphate + Dihydrostreptomycin 6,3''-bis-phosphate <=> Adenosine 2',5'-bisphosphate + Dihydrostreptomycin 3''-phosphate

105333. R98389
   Adenosine 2'-phosphate + N-Acetyl-D-glucosamine 1,6-bisphosphate <=> N-Acetyl-D-glucosamine 6-phosphate + Adenosine 2',5'-bisphosphate

105334. R98391
   Adenosine 2'-phosphate + L-Fucose 1-phosphate <=> L-Rhamnose + Adenosine 2',5'-bisphosphate

105335. R98394
   Adenosine 2'-phosphate + ADPribose 2'-phosphate <=> ADP-ribose + Adenosine 2',5'-bisphosphate

105336. R96785
   Sphinganine + ADPribose 2'-phosphate <=> ADP-ribose + Sphinganine 1-phosphate

105337. R97615
   L-Histidinol + ADPribose 2'-phosphate <=> ADP-ribose + L-Histidinol phosphate

105338. R97773
   L-Rhamnulose + ADPribose 2'-phosphate <=> ADP-ribose + L-Fuculose 1-phosphate

105339. R98809
   Dihydrostreptomycin + ADPribose 2'-phosphate <=> ADP-ribose + Dihydrostreptomycin 3'alpha-phosphate

105340. R99020
   Polyprenyl phosphate + ADPribose 2'-phosphate <=> ADP-ribose + Geranyl diphosphate

105341. R99302
   Thiamin monophosphate + ADPribose 2'-phosphate <=> Thiamin diphosphate + ADP-ribose

105342. R99482
   alpha,alpha-Trehalose + ADPribose 2'-phosphate <=> ADP-ribose + alpha,alpha'-Trehalose 6-phosphate

105343. R99607
   D-Fructose 1-phosphate + ADPribose 2'-phosphate <=> ADP-ribose + D-Fructose 1,6-bisphosphate

105344. R102050
   3-Deoxy-D-manno-octulosonate + ADPribose 2'-phosphate <=> ADP-ribose + 3-Deoxy-D-manno-octulosonate 8-phosphate

105345. R102396
   Phytic acid + ADPribose 2'-phosphate <=> ADP-ribose + 1-Diphosinositol pentakisphosphate

105346. R103134
   Guanosine 3',5'-bis(diphosphate) + ADPribose 2'-phosphate <=> ADP-ribose + Guanosine 3'-diphosphate 5'-triphosphate

105347. R104196
   3'-Deoxydihydrostreptomycin 6-phosphate + ADPribose 2'-phosphate <=> ADP-ribose + 3'-Deoxydihydrostreptomycin 3'alpha,6-bisphosphate

105348. R104599
   4-Amino-5-hydroxymethyl-2-methylpyrimidine + ADPribose 2'-phosphate <=> ADP-ribose + 4-Amino-2-methyl-5-phosphomethylpyrimidine

105349. R105723
   XDP + ADPribose 2'-phosphate <=> ADP-ribose + XTP

105350. R106065
   dUDP + ADPribose 2'-phosphate <=> ADP-ribose + dUTP

105351. R106211
   dXDP + ADPribose 2'-phosphate <=> ADP-ribose + dXTP

105352. R106181
   dXDP + 1-O-(2-Acetamido-2-deoxy-alpha-D-glucopyranosyl)-1D-myo-inositol 3-phosphate <=> dXTP + 1-O-[2-(Acetylamino)-2-deoxy-alpha-D-glucopyranosyl]-D-myo-Inositol

105353. R106182
   dXDP + 3-Dehydro-D-glucose 6-phosphate <=> dXTP + 3-Keto-beta-D-galactose

105354. R106183
   dXDP + Phospho-anandamide <=> dXTP + Anandamide

105355. R106184
   dXDP + alpha-Maltose 1-phosphate <=> Cellobiose + dXTP

105356. R106185
   dXDP + UDP-N-acetyl-alpha-D-glucosamine 3'-phosphate <=> UDP-N-acetyl-alpha-D-glucosamine|UDP-N-acetyl-D-glucosamine|UDP-N-acetylglucosamine| + dXTP

105357. R106186
   dXDP + trans,octacis-Decaprenylphospho-beta-D-ribofuranose 5-phosphate <=> dXTP + trans,octacis-Decaprenylphospho-beta-D-ribofuranose

105358. R106187
   dXDP + 3-O-Phospho-alpha-D-Man-(1->2)-alpha-D-Man-(1->2)-alpha-D-Man-(1->3)-alpha-D-Man-(1->3)-[alpha-D-Man-(1->2)-alpha-D-Man-(1->2)-alpha-D-Man-(1->3)-alpha-D-Man-(1->3)]n-alpha-D-Man-(1->3)-alpha-D-Man-(1->3)-alpha-D-GlcNAc-diphospho-ditrans,octacis-undecaprenol <=> dXTP + alpha-D-Man-(1->2)-alpha-D-Man-(1->2)-alpha-D-Man-(1->3)-alpha-D-Man-(1->3)-[alpha-D-Man-(1->2)-alpha-D-Man-(1->2)-alpha-D-Man-(1->3)-alpha-D-Man-(1->3)]n-alpha-D-Man-(1->3)-alpha-D-Man-(1->3)-alpha-D-GlcNAc-diphospho-ditrans,octacis-undecaprenol

105359. R106188
   dXDP + 6-Phospho-D-glucosaminate <=> dXTP + 2-Amino-2-deoxy-D-gluconate

105360. R106190
   dXDP + alpha-D-Sedoheptulopyranose 7-phosphate <=> dXTP + Sedoheptulose

105361. R106191
   dXDP + (4S)-4-Hydroxy-5-phosphonooxypentane-2,3-dione <=> dXTP + (4S)-4,5-Dihydroxypentan-2,3-dione

105362. R106192
   dXDP + Glucoselysine-6-phosphate <=> dXTP + Glucoselysine

105363. R106195
   dXDP + Sucrose 6'-phosphate <=> Sucrose + dXTP